SRR9220228.asm1 (Gibbons-Lab/2021_microbiome_course_data): Glycerolipid metabolism
Organism: an organism or community that the file does not name
3 reactions and 11 genes.
The model file names no subsystems; reactions are grouped by the subsystem or pathway that their identifiers have in BiGG, VMH, KEGG or MetaCyc, so a group may be only a fragment of its pathway.

1. Alcohol dehydrogenase  glycerol  NADP (ALCD19y), EC 1.1.1.2, 1.1.1.21, 1.1.1.372, 1.1.1.72
   D-Glyceraldehyde + H+ + NADPH <-> Glycerol + NADP+  (cytosol)
   Genes: k141_184_36 or k141_219_23 or k141_425_68 or k141_454_41 or k141_485_130 or k141_69_46

2. Dihydroxyacetone kinase (DHAK), EC 2.7.1.29
   ATP + Dihydroxyacetone -> ADP + Dihydroxyacetone phosphate + H+  (cytosol)
   Genes: k141_216_17 or k141_496_306

3. D-Glyceraldehyde dehydrogenase (GLYALDDr), EC 1.2.1.3
   D-Glyceraldehyde + H2O + NAD+ -> (R)-Glycerate + 2 H+ + NADH  (cytosol)
   Genes: k141_184_35 or k141_219_146 or k141_425_42